iGC535_Methane (abzuniga22/gem3): Inorganic Ion Transport and Metabolism
Organism: Nitrosomonas europaea
40 reactions and 28 genes.

- O2 [periplasm] <-> O2 [cytosol]. O2 transport via diffusion (periplasm), spontaneous (no gene).
- ATP [cytosol] + H2O [cytosol] + Cu+ [cytosol] -> ADP [cytosol] + H+ [cytosol] + Phosphate [cytosol] + Cu+ [periplasm]. Copper (Cu +1) ABC transporter (periplasm) (EC 3.6.3.54), encoded by ALW85_RS06320. Reaction included by getModelFromHomology
- O2 + 4 H+ + 4 Fe2+ -> 2 H2O + 4 Fe3+ in the periplasm. Ferroxidase (EC 1.16.3.1), encoded by ALW85_RS04515. Reaction included by getModelFromHomology
- ATP [cytosol] + H2O [cytosol] + Fe3+ [periplasm] -> ADP [cytosol] + H+ [cytosol] + Phosphate [cytosol] + Fe3+ [cytosol]. Iron (III) transport via ABC system (periplasm to cytoplasm) (EC 3.6.3.30), encoded by ALW85_RS05365 and ALW85_RS05370 and ALW85_RS03035.
- ATP [cytosol] + H2O [cytosol] + Molybdate [periplasm] -> ADP [cytosol] + H+ [cytosol] + Molybdate [cytosol] + Phosphate [cytosol]. Molybdate transport via ABC system (periplasm) (EC 3.6.3.29), encoded by ALW85_RS03035 and ALW85_RS03045 and ALW85_RS03040 and ALW85_RS03065. Reaction included by getModelFromHomology
- ATP [cytosol] + H2O [cytosol] + Phosphate [periplasm] -> ADP [cytosol] + H+ [cytosol] + 2 Phosphate [cytosol]. Phosphate transport via ABC system (uptake, periplasm) (EC 3.6.3.27), encoded by ALW85_RS05215 and ALW85_RS05220 and ALW85_RS05210 and ALW85_RS02805. Reaction included by getModelFromHomology
- ATP [cytosol] + H2O [cytosol] + Selenate [periplasm] -> ADP [cytosol] + H+ [cytosol] + Phosphate [cytosol] + Selenate [cytosol]. Selenatenate transport via ABC system (periplasm), encoded by ALW85_RS03040 and ALW85_RS03035 and ALW85_RS03065 and ALW85_RS03045. Reaction included by getModelFromHomology
- ATP [cytosol] + H2O [cytosol] + Selenite [periplasm] -> ADP [cytosol] + H+ [cytosol] + Phosphate [cytosol] + Selenite [cytosol]. Selenite ABC transporter (periplasm), encoded by ALW85_RS03040 and ALW85_RS03035 and ALW85_RS03065 and ALW85_RS03045. Reaction included by getModelFromHomology
- ATP [cytosol] + H2O [cytosol] + Sulfate [periplasm] -> ADP [cytosol] + H+ [cytosol] + Phosphate [cytosol] + Sulfate [cytosol]. Sulfate transport via ABC system (periplasm) (EC 3.6.3.25), encoded by ALW85_RS03035. Reaction included by getModelFromHomology
- ATP [cytosol] + H2O [cytosol] + Thiosulfate [periplasm] -> ADP [cytosol] + H+ [cytosol] + Phosphate [cytosol] + Thiosulfate [cytosol]. Thiosulfate transport via ABC system (periplasm) (EC 3.6.3.25), encoded by ALW85_RS03035. Reaction included by getModelFromHomology
- H+ [periplasm] + Cadmium [cytosol] -> H+ [cytosol] + Cadmium [periplasm]. Cadmium (Cd+2) transport out via proton antiport (periplasm), encoded by ALW85_RS04350. Reaction included by getModelFromHomology
- Ammonium [periplasm] <-> Ammonium [cytosol]. Ammonia reversible transport (periplasm), encoded by ALW85_RS02365.
- Nitric oxide [periplasm] <-> Nitric oxide [cytosol]. NO transport (diffusion), no gene assigned.
- Nitrous oxide [periplasm] <-> Nitrous oxide [cytosol]. Nitrious oxide transport (diffusion), no gene assigned.
- Hydroxylamine [cytosol] <-> Hydroxylamine [periplasm]. Hydroxylamine transport (diffusion), no gene assigned.
- ATP [cytosol] + H2O [cytosol] + Fe2+ [periplasm] -> ADP [cytosol] + Fe2+ [cytosol] + H+ [cytosol] + Phosphate [cytosol]. Iron (II) transport via ABC system (periplasm), encoded by ALW85_RS09740.
- ATP [cytosol] + H2O [cytosol] + Magnesium [periplasm] -> ADP [cytosol] + H+ [cytosol] + Magnesium [cytosol] + Phosphate [cytosol]. Magnesium (Mg+2) ABC transporter (ubtake, periplasm) (EC 3.6.3.2), encoded by ALW85_RS03245.
- 2 H+ [cytosol] + Magnesium [periplasm] <-> Magnesium [cytosol] + 2 H+ [periplasm]. Magnesium (Mg+2) transport in/out via proton antiport (periplasm), no gene assigned.
- ATP [cytosol] + H2O [cytosol] + Cadmium [cytosol] -> ADP [cytosol] + H+ [cytosol] + Phosphate [cytosol] + Cadmium [periplasm]. Cadmium (Cd+2) ABC transporter (periplasm) (EC 3.6.3.3, 3.6.3.46), encoded by ALW85_RS06320.
- Sodium [cytosol] + H+ [periplasm] -> H+ [cytosol] + Sodium [periplasm]. Sodium transport out via proton antiport (cytoplasm to periplasm), encoded by ALW85_RS03160.
- H+ [periplasm] + Sulfate [periplasm] -> H+ [cytosol] + Sulfate [cytosol]. Sulfate transport in via proton symport (periplasm to cytoplasm), no gene assigned.
- Calcium [cytosol] + Sodium [periplasm] <-> Sodium [cytosol] + Calcium [periplasm]. Calcium / sodium antiporter (1:1), no gene assigned.
- Fe2+ [periplasm] -> Fe2+ [cytosol]. Iron (+2) transport in via permease (no H+), no gene assigned.
- Magnesium [periplasm] -> Magnesium [cytosol]. Magnesium (+2) transport in via diffusion, encoded by ALW85_RS08525.
- H+ [cytosol] + 2 Chloride [periplasm] -> 2 Chloride [cytosol] + H+ [periplasm]. Chloride transport out via proton antiport (2:1) (periplasm), no gene assigned.
- H+ [periplasm] + Phosphate [periplasm] -> H+ [cytosol] + Phosphate [cytosol]. Phosphate reversible transport via symport (periplasm), encoded by ALW85_RS08520.
- H+ [periplasm] + Potassium [periplasm] -> H+ [cytosol] + Potassium [cytosol]. Potassium transport in via proton symport (periplasm), encoded by ALW85_RS09560 and ALW85_RS09565. Reaction included by getModelFromHomology
- Potassium [cytosol] + H+ [periplasm] -> H+ [cytosol] + Potassium [periplasm]. Potassium transport out via proton antiport (periplasm), encoded by ALW85_RS09900 and ALW85_RS09905 and ALW85_RS09910 and ALW85_RS09915 and ALW85_RS09920 and ALW85_RS09925.
- ATP [cytosol] + H2O [cytosol] + Potassium [periplasm] -> ADP [cytosol] + H+ [cytosol] + Potassium [cytosol] + Phosphate [cytosol]. Potassium ABC transporter (periplasm) (EC 3.6.3.10, 3.6.3.12), encoded by ALW85_RS06320.
- Co2+ [cytosol] + H+ [periplasm] -> H+ [cytosol] + Co2+ [periplasm]. Cobalt (Co+2) transport out via proton antiport (periplasm), encoded by ALW85_RS04350. Reaction included by getModelFromHomology
- Co2+ [periplasm] -> Co2+ [cytosol]. Cobalt transport in via permease (no H+), no gene assigned.
- ATP [cytosol] + Co2+ [cytosol] + H2O [cytosol] -> ADP [cytosol] + H+ [cytosol] + Phosphate [cytosol] + Co2+ [periplasm]. Cobalt (Co+2) ABC transporter (periplasm), encoded by ALW85_RS06320.
- Manganese [cytosol] + H+ [periplasm] -> H+ [cytosol] + Manganese [periplasm]. Manganese (Mn+2) transport out via proton antiport (periplasm), encoded by ALW85_RS04350. Reaction included by getModelFromHomology
- Manganese [periplasm] -> Manganese [cytosol]. Manganese transport in via permease (no H+), no gene assigned.
- Zinc [cytosol] + H+ [periplasm] -> H+ [cytosol] + Zinc [periplasm]. Zinc (Zn+2) transport out via proton antiport (periplasm), encoded by ALW85_RS04350. Reaction included by getModelFromHomology
- ATP [cytosol] + H2O [cytosol] + Zinc [periplasm] -> ADP [cytosol] + H+ [cytosol] + Phosphate [cytosol] + Zinc [cytosol]. Zinc (Zn+2) transport via ABC system (periplasm) (EC 3.6.3.5), encoded by ALW85_RS03840.
- ATP [cytosol] + H2O [cytosol] + Zinc [cytosol] -> ADP [cytosol] + H+ [cytosol] + Phosphate [cytosol] + Zinc [periplasm]. Zinc (Zn+2) ABC transporter, efflux (periplasm) (EC 3.6.3.5), encoded by ALW85_RS06320.
- Zinc [periplasm] -> Zinc [cytosol]. Zinc transport in via permease (no H+), no gene assigned.
- ATP [cytosol] + Copper [cytosol] + H2O [cytosol] -> ADP [cytosol] + H+ [cytosol] + Phosphate [cytosol] + Copper [periplasm]. Copper (Cu+2) ABC transporter (periplasm) (EC 3.6.3, 3.6.3.4), encoded by ALW85_RS06320.
- Copper [periplasm] -> Copper [cytosol]. Copper transport in via permease (no H+), no gene assigned.

Genes: ALW85_RS06320, ALW85_RS04515, ALW85_RS09560, ALW85_RS09565, ALW85_RS03035, ALW85_RS03045, ALW85_RS03040, ALW85_RS03065, ALW85_RS05215, ALW85_RS05220, ALW85_RS05210, ALW85_RS02805, ALW85_RS04350, ALW85_RS02365, ALW85_RS09740, ALW85_RS03840, ALW85_RS03245, ALW85_RS09900, ALW85_RS09905, ALW85_RS09910, ALW85_RS09915, ALW85_RS09920, ALW85_RS09925, ALW85_RS03160, ALW85_RS08525, ALW85_RS05365, ALW85_RS05370, ALW85_RS08520